One subsystem of AGORA2 Escherichia coli MP021017 4, a genome-scale metabolic model of Escherichia coli MP021017 4, version 2.01: 34 reactions and 41 genes.

reaction | equation | compartment | EC | gene rule | PMID
3-hydroxycinnamate hydroxylase | 3-hydroxycinnamic acid + H+ + NADH + O2 -> 2,3-dihydroxicinnamic acid + H2O + NAD+ | cytosol | 1.14.13.- | ECMP0210174_RS02470 | -
2,3-dihydroxycinnamate 1,2-dioxygenase | 2,3-dihydroxicinnamic acid + O2 -> H+ + 2-hydroxy-6-ketononatrienedioate | cytosol | 1.13.11.16 | ECMP0210174_RS02475 | -
2-hydroxy-6-ketononotrienedioate hydrolase | H2O + 2-hydroxy-6-ketononatrienedioate -> Fumarate + H+ + 2-Oxopent-4-enoate | cytosol | 3.7.1.14 | ECMP0210174_RS02480 | -
2-oxopent-4-enoate hydratase | H2O + 2-Oxopent-4-enoate -> 4-Hydroxy-2-oxopentanoate | cytosol | 4.2.1.80 | WP_000160708.1 or ECMP0210174_RS02485 | -
4-hydroxy-2-oxopentanoate aldolase | 4-Hydroxy-2-oxopentanoate -> Acetaldehyde + Pyruvate | cytosol | 4.1.3.39 | (ECMP0210174_RS02495 or WP_001013499.1) or (ECMP0210174_RS02495 or WP_001013499.1) | -
3-(3-hydroxy-phenyl)propionate hydroxylase | 3-(3-hydroxy-phenyl)propionate + H+ + NADH + O2 -> 3-(2,3-Dihydroxyphenyl)propanoate + H2O + NAD+ | cytosol | 1.14.13.- | ECMP0210174_RS02470 | -
2,3-dihydroxypheylpropionate 1,2-dioxygenase | 3-(2,3-Dihydroxyphenyl)propanoate + O2 -> H+ + 2-Hydroxy-6-oxonona-2,4-diene-1,9-dioate | cytosol | 1.13.11.16 | ECMP0210174_RS02475 | -
2-hydroxy-6-ketonona-2,4-dienedioic acid hydrolase | H2O + 2-Hydroxy-6-oxonona-2,4-diene-1,9-dioate -> H+ + 2-Oxopent-4-enoate + Succinate | cytosol | 3.7.1.- | ECMP0210174_RS02480 | -
Cinnamate dioxygenase | trans-Cinnamate + H+ + NADH + O2 -> cis-3-(3-carboxyethenyl)-3,5-cyclohexadiene-1,2-diol + NAD+ | cytosol | 1.14.12.19, 1.14.12.- | ECMP0210174_RS14970 or ECMP0210174_RS14975 | -
2,3-dihydroxycinnamate dehydrogenase | cis-3-(3-carboxyethenyl)-3,5-cyclohexadiene-1,2-diol + NAD+ -> 2,3-dihydroxicinnamic acid + H+ + NADH | cytosol | 1.3.1.87 | ECMP0210174_RS14985 | -
3-deoxy-D-arabino-heptulosonate 7-phosphate synthetase | D-Erythrose 4-phosphate + H2O + Phosphoenolpyruvate -> 2-Dehydro-3-deoxy-D-arabino-heptonate 7-phosphate + phosphate | cytosol | 4.1.2.15 | (ECMP0210174_RS15570 or ECMP0210174_RS10065 or ECMP0210174_RS04450) and unknown genes | -
3-dehydroquinate synthase | 2-Dehydro-3-deoxy-D-arabino-heptonate 7-phosphate -> 3-Dehydroquinate + phosphate | cytosol | 4.2.3.4 | ECMP0210174_RS19815 or WP_000439850.1 | -
3-dehydroquinate dehydratase, irreversible | 3-Dehydroquinate -> 3-Dehydroshikimate + H2O | cytosol | 4.2.1.10 | ECMP0210174_RS10000 | -
shikimate dehydrogenase | 3-Dehydroshikimate + H+ + NADPH <-> NADP+ + Shikimate | cytosol | 1.1.1.25 | ECMP0210174_RS19265 or ECMP0210174_RS09995 or WP_001411435.1 or WP_000383477.1 | -
shikimate:NAD+ 3-oxidoreductase | NAD+ + Shikimate <-> 3-Dehydroshikimate + H+ + NADH | cytosol | - | WP_000383477.1 | -
shikimate kinase | ATP + Shikimate -> ADP + H+ + Shikimate 5-phosphate | cytosol | 2.7.1.71 | 1116060.3.3927_1.peg or 1116060.3.514_3.peg | -
3-phosphoshikimate 1-carboxyvinyltransferase | Phosphoenolpyruvate + Shikimate 5-phosphate <-> 5-O-(1-Carboxyvinyl)-3-phosphoshikimate + phosphate | cytosol | 2.5.1.19 | 1116060.3.1073_6.peg | -
chorismate synthase | 5-O-(1-Carboxyvinyl)-3-phosphoshikimate -> chorismate + phosphate | cytosol | 4.2.3.5 | 1116060.3.2721_9.peg | -
chorismate mutase | chorismate -> Prephenate | cytosol | 5.4.99.5 | 1116060.3.3065_10_13.peg or 1116060.3.3066_10_23.peg or 1116060.3.589_10.peg | -
L-arogenate aminotransferase | L-Arogenate + 2-Oxoglutarate <-> L-glutamate + Prephenate | cytosol | - | ECMP0210174_RS18225 or WP_001688868.1 | -
Phenylalanine Transaminase | 2-Oxoglutarate + L-phenylalanine <-> L-glutamate + keto-phenylpyruvate | cytosol | 2.6.1.1, 2.6.1.42, 2.6.1.5, 2.6.1.57, 2.6.1.58, 2.6.1.9 | 1116060.3.1093_21.peg or 1116060.3.2401_20.peg or 1116060.3.4734_16.peg or 1116060.3.5031_21.peg or 1116060.3.5032_21.peg | -
Phenylpyruvate:Oxygen Oxidoreductase (Hydroxylating, Decarboxylating) | O2 + keto-phenylpyruvate -> 2-Hydroxyphenylacetate + CO2 | cytosol | 1.13.11.27 | ECMP0210174_RS24540 or ECMP0210174_RS24540 | -
L-arogenate:2-oxoglutarate aminotransferase | L-Arogenate + Oxaloacetate <-> L-aspartate + Prephenate | cytosol | 2.6.1.57 | 1116060.3.1093_21.peg or 1116060.3.2401_20.peg or 1116060.3.4734_16.peg or 1116060.3.5031_21.peg or 1116060.3.5032_21.peg | -
prephenate dehydratase | H+ + Prephenate -> CO2 + H2O + keto-phenylpyruvate | cytosol | 4.2.1.51 | 1116060.3.3065_10_13.peg | -
L-quinate:NADP+ 3-oxidoreductase | NADP+ + Quinate <-> 3-Dehydroquinate + H+ + NADPH | cytosol | - | WP_000383477.1 | -
Quinate:NAD+ 5-oxidoreductase | NAD+ + Quinate <-> 3-Dehydroquinate + H+ + NADH | cytosol | - | WP_000383477.1 | -
Melilotate 3-monooxygenase | H+ + Melilotate + NADH + O2 -> 3-(2,3-Dihydroxyphenyl)propanoate + H2O + NAD+ | cytosol | 1.14.13.4 | ECMP0210174_RS02470 | -
L-Phenylalanine Carboxy-Lyase | H+ + L-phenylalanine -> CO2 + 2-phenylethanamine | cytosol | 4.1.1.28, 4.1.1.53 | ECMP0210174_RS23270 or WP_001005586.1 | -
Phenylpropanoate Dioxygenase | H+ + NADH + O2 + Phenylpropanoate -> cis-3-(3-carboxyethyl)-3,5-cyclohexadiene-1,2-diol + NAD+ | cytosol | 1.14.12.19 | ECMP0210174_RS14970 or ECMP0210174_RS14975 or (ECMP0210174_RS14980 and ECMP0210174_RS14990) | -
2,3-dihydroxyphenylpropionate dehydrogenase | cis-3-(3-carboxyethyl)-3,5-cyclohexadiene-1,2-diol + NAD+ -> 3-(2,3-Dihydroxyphenyl)propanoate + H+ + NADH | cytosol | 1.3.1.87 | ECMP0210174_RS14985 | -
Phenylacetaldehyde:NAD+ Oxidoreductase Phenylalanine Metabolism Styrene Degradation | H2O + NAD+ + phenylacetaldehyde -> 2 H+ + NADH + phenylacetate | cytosol | 1.2.1.5 | ECMP0210174_RS08140 | -
Phenylacetate Coenzyme A Ligase | ATP + CoA + phenylacetate -> AMP + phenylacetyl-CoA(4-) + Diphosphate | cytosol | 6.2.1.30 | ECMP0210174_RS08205 | -
predicted multicomponent oxygenase/reductase subunit for phenylacetic acid degradation | H2O + O2 + phenylacetyl-CoA(4-) -> cis-dihydrodiol derivative of phenylacetyl-CoA | cytosol | 1.14.13.149 | - | -
Beta-ketoadipyl-CoA thiolase | CoA + cis-dihydrodiol derivative of phenylacetyl-CoA + H2O -> Acetyl-CoA + 3-hydroxyadipyl-CoA | cytosol | 2.3.1.16 | - | -

Genes: ECMP0210174_RS02470, 1116060.3.3065_10_13.peg, 1116060.3.3066_10_23.peg, 1116060.3.589_10.peg, 1116060.3.2721_9.peg, ECMP0210174_RS14970, ECMP0210174_RS14975, ECMP0210174_RS15570, ECMP0210174_RS10065, ECMP0210174_RS04450, ECMP0210174_RS14985, ECMP0210174_RS02475, ECMP0210174_RS19815, WP_000439850.1, ECMP0210174_RS10000, ECMP0210174_RS02480, ECMP0210174_RS02495, WP_001013499.1, ECMP0210174_RS18225, WP_001688868.1, 1116060.3.1093_21.peg, 1116060.3.2401_20.peg, 1116060.3.4734_16.peg, 1116060.3.5031_21.peg, 1116060.3.5032_21.peg, WP_000160708.1, ECMP0210174_RS02485, ECMP0210174_RS08205, ECMP0210174_RS23270, WP_001005586.1, ECMP0210174_RS24540, ECMP0210174_RS14980, ECMP0210174_RS14990, 1116060.3.1073_6.peg, WP_000383477.1, ECMP0210174_RS19265, ECMP0210174_RS09995, WP_001411435.1, 1116060.3.3927_1.peg, 1116060.3.514_3.peg, ECMP0210174_RS08140

Subsystem: Phenylalanine metabolism